Pathway: Metabolic pathways - Rhizobium etli bv. phaseoli IE4803 (part 5 of 10)
KEGG pathway rep01100
Organism: Rhizobium etli bv. phaseoli IE4803 (Prokaryotes > Bacteria > Alphaproteobacteria > Rhizobium)
Genes are placed on KEGG's reference pathway by orthology. The organism may not use every step.

Pimeloyl-ACP biosynthesis, BioC-BioH pathway, malonyl-ACP => pimeloyl-ACP (module M00572, partly present):
2) Malonyl-[acp] methyl ester <=> 3-Ketoglutaryl-[acp] methyl ester. Malonyl-[acp] methyl ester + Malonyl-[acyl-carrier protein] <=> 3-Ketoglutaryl-[acp] methyl ester + CO2 + Acyl-carrier protein (R10115, EC 2.3.1.179, 2.3.1.41). Catalysed by 3-oxoacyl-[acyl-carrier-protein] synthase I: fabB, IE4803_PC00621; 3-oxoacyl-[acyl-carrier-protein] synthase II: fabF-1, fabF-2, fabF-3, IE4803_CH02526.
3) 3-Ketoglutaryl-[acp] methyl ester <=> 3-Hydroxyglutaryl-[acp] methyl ester. 3-Ketoglutaryl-[acp] methyl ester + NADPH + H+ <=> 3-Hydroxyglutaryl-[acp] methyl ester + NADP+ (R10116, EC 1.1.1.100). Catalysed by 3-oxoacyl-[acyl-carrier protein] reductase: IE4803_CH01107, IE4803_CH01349, nodG, IE4803_CH02885, IE4803_CH03588, IE4803_CH04244, IE4803_PA00162, IE4803_PC00469, fabG-2.
4) 3-Hydroxyglutaryl-[acp] methyl ester <=> Enoylglutaryl-[acp] methyl ester. 3-Hydroxyglutaryl-[acp] methyl ester <=> Enoylglutaryl-[acp] methyl ester + H2O (R10117, EC 4.2.1.59). Catalysed by 3-hydroxyacyl-[acyl-carrier-protein] dehydratase: fabZ, IE4803_CH02527.
5) Enoylglutaryl-[acp] methyl ester <=> Glutaryl-[acp] methyl ester. Enoylglutaryl-[acp] methyl ester + NADPH + H+ <=> Glutaryl-[acp] methyl ester + NADP+ (R10118, EC 1.3.1.10). Catalysed by enoyl-[acyl-carrier protein] reductase I: fabI-1, fabI-2.
6) Glutaryl-[acp] methyl ester <=> 3-Ketopimeloyl-[acp] methyl ester. Glutaryl-[acp] methyl ester + Malonyl-[acyl-carrier protein] <=> 3-Ketopimeloyl-[acp] methyl ester + CO2 + Acyl-carrier protein (R10119, EC 2.3.1.179, 2.3.1.41). Catalysed by 3-oxoacyl-[acyl-carrier-protein] synthase I: fabB, IE4803_PC00621; 3-oxoacyl-[acyl-carrier-protein] synthase II: fabF-1, fabF-2, fabF-3, IE4803_CH02526.
7) 3-Ketopimeloyl-[acp] methyl ester <=> 3-Hydroxypimeloyl-[acp] methyl ester. 3-Ketopimeloyl-[acp] methyl ester + NADPH + H+ <=> 3-Hydroxypimeloyl-[acp] methyl ester + NADP+ (R10120, EC 1.1.1.100). Catalysed by 3-oxoacyl-[acyl-carrier protein] reductase: IE4803_CH01107, IE4803_CH01349, nodG, IE4803_CH02885, IE4803_CH03588, IE4803_CH04244, IE4803_PA00162, IE4803_PC00469, fabG-2.
8) 3-Hydroxypimeloyl-[acp] methyl ester <=> Enoylpimeloyl-[acp] methyl ester. 3-Hydroxypimeloyl-[acp] methyl ester <=> Enoylpimeloyl-[acp] methyl ester + H2O (R10121, EC 4.2.1.59). Catalysed by 3-hydroxyacyl-[acyl-carrier-protein] dehydratase: fabZ, IE4803_CH02527.
9) Enoylpimeloyl-[acp] methyl ester <=> Pimeloyl-[acyl-carrier protein] methyl ester. Enoylpimeloyl-[acp] methyl ester + NADPH + H+ <=> Pimeloyl-[acyl-carrier protein] methyl ester + NADP+ (R10122, EC 1.3.1.10). Catalysed by enoyl-[acyl-carrier protein] reductase I: fabI-1, fabI-2.
10) Pimeloyl-[acyl-carrier protein] methyl ester <=> Pimeloyl-[acyl-carrier protein]. Reaction R09725. No gene is listed for this step.

Formaldehyde assimilation, serine pathway (module M00346, partly present):
1) Glycine <=> L-Serine. Reaction R00945 (glyA-1, glyA-2), as in step 1 of module M00140.
2) L-Serine <=> Hydroxypyruvate. L-Serine + Glyoxylate <=> Hydroxypyruvate + Glycine (R00588, EC 2.6.1.45). Catalysed by alanine-glyoxylate transaminase / serine-glyoxylate transaminase / serine-pyruvate transaminase: sgaA (IE4803_CH03647).
3) Hydroxypyruvate <=> D-Glycerate. D-Glycerate + NAD+ <=> Hydroxypyruvate + NADH + H+ (R01388, EC 1.1.1.26, 1.1.1.81). Catalysed by glyoxylate reductase: gyaR-1 (IE4803_CH00155); glyoxylate/hydroxypyruvate reductase: ghrA-1 (IE4803_CH00201), ghrA-2 (IE4803_PC00351).
4) D-Glycerate <=> 2-Phospho-D-glycerate. D-Glycerate + ATP <=> 2-Phospho-D-glycerate + ADP (R08572, EC 2.7.1.165). Catalysed by glycerate 2-kinase: ttuD (IE4803_CH01824).
5) 2-Phospho-D-glycerate <=> Phosphoenolpyruvate. Reaction R00658 (eno-1, eno-2), as in step 5 of module M00002.
6) Phosphoenolpyruvate <=> Oxaloacetate. Reaction R00345 (ppc), as in step 3 of module M00173.
7) Oxaloacetate <=> (S)-Malate. Reaction R00342 (mdh), as in step 10 of module M00009.
8) (S)-Malate <=> L-Malyl-CoA. Reaction R01256. No gene is listed for this step.
9) L-Malyl-CoA <=> Glyoxylate. Reaction R00473. No gene is listed for this step.
10) Glyoxylate <=> Glycine. Reaction R00588 (sgaA), as in step 2 of module M00346.

Leucine degradation, leucine => acetoacetate + acetyl-CoA (module M00036, partly present):
1) L-Leucine <=> 4-Methyl-2-oxopentanoate. L-Leucine + 2-Oxoglutarate <=> 4-Methyl-2-oxopentanoate + L-Glutamate (R01090, EC 2.6.1.42). Catalysed by branched-chain amino acid aminotransferase: IE4803_CH01221, ilvE.
2) 4-Methyl-2-oxopentanoate + Enzyme N6-(lipoyl)lysine => [Dihydrolipoyllysine-residue (2-methylpropanoyl)transferase] S-(3-methylbutanoyl)dihydrolipoyllysine. 4-Methyl-2-oxopentanoate + Thiamin diphosphate <=> 3-Methyl-1-hydroxybutyl-ThPP + CO2 (R07601, EC 1.2.4.4). Catalysed by 2-oxoisovalerate dehydrogenase E1 component subunit alpha: bkdA1 (IE4803_PD00070); 2-oxoisovalerate dehydrogenase E1 component subunit beta: bkdA2 (IE4803_PD00071). Then: 3-Methyl-1-hydroxybutyl-ThPP + Enzyme N6-(lipoyl)lysine <=> [Dihydrolipoyllysine-residue (2-methylpropanoyl)transferase] S-(3-methylbutanoyl)dihydrolipoyllysine + Thiamin diphosphate (R07602, EC 1.2.4.4). Catalysed by 2-oxoisovalerate dehydrogenase E1 component subunit alpha: bkdA1; 2-oxoisovalerate dehydrogenase E1 component subunit beta: bkdA2.
3) [Dihydrolipoyllysine-residue (2-methylpropanoyl)transferase] S-(3-methylbutanoyl)dihydrolipoyllysine <=> 3-Methylbutanoyl-CoA + Enzyme N6-(dihydrolipoyl)lysine. 3-Methylbutanoyl-CoA + Enzyme N6-(dihydrolipoyl)lysine <=> CoA + [Dihydrolipoyllysine-residue (2-methylpropanoyl)transferase] S-(3-methylbutanoyl)dihydrolipoyllysine (R04097, EC 2.3.1.168). Catalysed by 2-oxoisovalerate dehydrogenase E2 component (dihydrolipoyl transacylase): bkdB (IE4803_PD00072).
4) Enzyme N6-(dihydrolipoyl)lysine <=> Enzyme N6-(lipoyl)lysine. Reaction R07618 (lpdA-1, lpdA-2, IE4803_CH04265, lpdV), as in step 6 of module M00009.
5) From the product of step 3: 3-Methylbutanoyl-CoA <=> 3-Methylcrotonyl-CoA. 3-Methylbutanoyl-CoA + FAD <=> 3-Methylcrotonyl-CoA + FADH2 (R04095, EC 1.3.8.4, 1.3.8.7). Catalysed by acyl-CoA dehydrogenase: IE4803_CH04429, IE4803_PD00562; isovaleryl-CoA dehydrogenase: ivd (IE4803_PD00063).
6) 3-Methylcrotonyl-CoA <=> 3-Methylglutaconyl-CoA. ATP + 3-Methylcrotonyl-CoA + HCO3- <=> ADP + Orthophosphate + 3-Methylglutaconyl-CoA (R04138, EC 6.4.1.4). Catalysed by 3-methylcrotonyl-CoA carboxylase alpha subunit: IE4803_PD00061; 3-methylcrotonyl-CoA carboxylase beta subunit: IE4803_PD00062.
7) 3-Methylglutaconyl-CoA <=> (S)-3-Hydroxy-3-methylglutaryl-CoA. Reaction R02085. No gene is listed for this step.
8) (S)-3-Hydroxy-3-methylglutaryl-CoA <=> Acetoacetate. Reaction R01360. No gene is listed for this step.

De novo pyrimidine biosynthesis, glutamine (+ PRPP) => UMP (module M00051, partly present):
1) L-Glutamine <=> Carbamoyl phosphate. 2 ATP + L-Glutamine + HCO3- + H2O <=> 2 ADP + Orthophosphate + L-Glutamate + Carbamoyl phosphate (R00575, EC 6.3.5.5). Catalysed by carbamoyl-phosphate synthase large subunit: carB (IE4803_CH03195); carbamoyl-phosphate synthase small subunit: carA (IE4803_CH03185).
2) Carbamoyl phosphate <=> N-Carbamoyl-L-aspartate. Carbamoyl phosphate + L-Aspartate <=> Orthophosphate + N-Carbamoyl-L-aspartate (R01397, EC 2.1.3.2). Catalysed by aspartate carbamoyltransferase catalytic subunit: pyrB (IE4803_CH01645).
3) N-Carbamoyl-L-aspartate <=> (S)-Dihydroorotate. (S)-Dihydroorotate + H2O <=> N-Carbamoyl-L-aspartate (R01993, EC 3.5.2.3). Catalysed by dihydroorotase: pyrC-1 (IE4803_CH00505), pyrC-2 (IE4803_CH01644), IE4803_PA00245.
4) (S)-Dihydroorotate <=> Orotate. (S)-Dihydroorotate + Quinone <=> Orotate + Hydroquinone (R01868, EC 1.3.5.2). Catalysed by dihydroorotate dehydrogenase: pyrD (IE4803_CH00579).
5) Orotate + 5-Phospho-alpha-D-ribose 1-diphosphate <=> Orotidine 5'-phosphate. Orotidine 5'-phosphate + Diphosphate <=> Orotate + 5-Phospho-alpha-D-ribose 1-diphosphate (R01870, EC 2.4.2.10). Catalysed by orotate phosphoribosyltransferase: pyrE (IE4803_CH00512).
6) Orotidine 5'-phosphate <=> UMP. Orotidine 5'-phosphate <=> UMP + CO2 (R00965, EC 4.1.1.23). Catalysed by orotidine-5'-phosphate decarboxylase: pyrF (IE4803_CH00338).

Ubiquinone biosynthesis, prokaryotes, chorismate (+ polyprenyl-PP) => ubiquinol (module M00117, partly present):
1) Chorismate <=> 4-Hydroxybenzoate. Reaction R01302. No gene is listed for this step.
2) 4-Hydroxybenzoate + all-trans-Polyprenyl diphosphate <=> 4-Hydroxy-3-polyprenylbenzoate. all-trans-Polyprenyl diphosphate + 4-Hydroxybenzoate <=> 4-Hydroxy-3-polyprenylbenzoate + Diphosphate (R05000, EC 2.5.1.39). Catalysed by 4-hydroxybenzoate polyprenyltransferase: IE4803_CH00908.
3) 4-Hydroxy-3-polyprenylbenzoate <=> 2-Polyprenylphenol. Reaction R04985. No gene is listed for this step.
4) 2-Polyprenylphenol <=> 2-Polyprenyl-6-hydroxyphenol. Reaction R08768. No gene is listed for this step.
5) 2-Polyprenyl-6-hydroxyphenol <=> 2-Polyprenyl-6-methoxyphenol. 2-Polyprenyl-6-hydroxyphenol + S-Adenosyl-L-methionine <=> 2-Polyprenyl-6-methoxyphenol + S-Adenosyl-L-homocysteine (R08769, EC 2.1.1.222). Catalysed by 2-polyprenyl-6-hydroxyphenyl methylase / 3-demethylubiquinone-9 3-methyltransferase: ubiG (IE4803_CH04130).
6) 2-Polyprenyl-6-methoxyphenol <=> 2-Methoxy-6-all-trans-polyprenyl-1,4-benzoquinol. 2-Polyprenyl-6-methoxyphenol + Oxygen <=> 2-Methoxy-6-all-trans-polyprenyl-1,4-benzoquinol + H2O (R12658, EC 1.14.13.-). Catalysed by 2-octaprenyl-6-methoxyphenol hydroxylase: IE4803_CH02035, IE4803_CH04360.
7) 2-Methoxy-6-all-trans-polyprenyl-1,4-benzoquinol <=> 5-Methoxy-2-methyl-3-(all-trans-polyprenyl)benzene-1,4-diol. S-Adenosyl-L-methionine + 2-Methoxy-6-all-trans-polyprenyl-1,4-benzoquinol <=> S-Adenosyl-L-homocysteine + 5-Methoxy-2-methyl-3-(all-trans-polyprenyl)benzene-1,4-diol (R09737, EC 2.1.1.201). Catalysed by demethylmenaquinone methyltransferase / 2-methoxy-6-polyprenyl-1,4-benzoquinol methylase: ubiE (IE4803_CH00382).
8) 5-Methoxy-2-methyl-3-(all-trans-polyprenyl)benzene-1,4-diol <=> 3-Demethylubiquinol. 5-Methoxy-2-methyl-3-(all-trans-polyprenyl)benzene-1,4-diol + Reduced acceptor + Oxygen <=> 3-Demethylubiquinol + Acceptor + H2O (R12067, EC 1.14.99.60). Catalysed by 3-demethoxyubiquinol 3-hydroxylase: IE4803_CH02400.
9) 3-Demethylubiquinol <=> Ubiquinol. S-Adenosyl-L-methionine + 3-Demethylubiquinol <=> S-Adenosyl-L-homocysteine + Ubiquinol (R12657, EC 2.1.1.64). Catalysed by 2-polyprenyl-6-hydroxyphenyl methylase / 3-demethylubiquinone-9 3-methyltransferase: ubiG.

Pyridoxal phosphate biosynthesis, erythrose-4P => pyridoxal-P (module M00124, partly present):
1) D-Erythrose 4-phosphate <=> 4-Phospho-D-erythronate. Reaction R01825. No gene is listed for this step.
2) 4-Phospho-D-erythronate <=> 2-Oxo-3-hydroxy-4-phosphobutanoate. Reaction R04210. No gene is listed for this step.
3) 2-Oxo-3-hydroxy-4-phosphobutanoate <=> O-Phospho-4-hydroxy-L-threonine. O-Phospho-4-hydroxy-L-threonine + 2-Oxoglutarate <=> 2-Oxo-3-hydroxy-4-phosphobutanoate + L-Glutamate (R05085, EC 2.6.1.52). Catalysed by phosphoserine aminotransferase: serC.
4) O-Phospho-4-hydroxy-L-threonine <=> 2-Amino-3-oxo-4-phosphonooxybutyrate. O-Phospho-4-hydroxy-L-threonine + NAD+ <=> 2-Amino-3-oxo-4-phosphonooxybutyrate + NADH + H+ (R05681, EC 1.1.1.262). Catalysed by 4-hydroxythreonine-4-phosphate dehydrogenase: pdxA-1 (IE4803_CH01459).
5) 2-Amino-3-oxo-4-phosphonooxybutyrate <=> 3-Amino-2-oxopropyl phosphate. 2-Amino-3-oxo-4-phosphonooxybutyrate <=> 3-Amino-2-oxopropyl phosphate + CO2 (R07406, EC 1.1.1.262). Catalysed by 4-hydroxythreonine-4-phosphate dehydrogenase: pdxA-1.
6) 3-Amino-2-oxopropyl phosphate <=> Pyridoxine phosphate. 3-Amino-2-oxopropyl phosphate + 1-Deoxy-D-xylulose 5-phosphate <=> Pyridoxine phosphate + Orthophosphate + 2 H2O (R05838, EC 2.6.99.2). Catalysed by pyridoxine 5-phosphate synthase: pdxJ (IE4803_CH02905).
7) Pyridoxine phosphate <=> Pyridoxal phosphate. Pyridoxine phosphate + Oxygen <=> Hydrogen peroxide + Pyridoxal phosphate (R00278, EC 1.4.3.5). Catalysed by pyridoxamine 5'-phosphate oxidase: pdxH (IE4803_CH00953), IE4803_PC00015.

Betaine degradation, bacteria, betaine => pyruvate (module M00975, partly present):
1) Betaine <=> N,N-Dimethylglycine. Betaine + NADH + H+ + Oxygen <=> N,N-Dimethylglycine + NAD+ + Formaldehyde + H2O (R13016, EC 1.14.13.251). Catalysed by glycine betaine monooxygenase A: IE4803_CH00914, IE4803_PC00380; glycine betaine monooxygenase B: IE4803_PC00381.
2) N,N-Dimethylglycine <=> Sarcosine. Reaction R01564 or R01565 or R13028. No gene is listed for this step.
3) Sarcosine <=> Glycine. Sarcosine + H2O + Oxygen <=> Glycine + Formaldehyde + Hydrogen peroxide (R00610, EC 1.5.3.1). Catalysed by sarcosine oxidase, subunit alpha: soxA-1 (IE4803_CH03980); sarcosine oxidase, subunit beta: soxB-1 (IE4803_CH03982); sarcosine oxidase, subunit delta: soxD-1 (IE4803_CH03981); sarcosine oxidase, subunit gamma: soxG-1 (IE4803_CH03979). Alternatively: Sarcosine + Tetrahydrofolate + Oxygen <=> Glycine + 5,10-Methylenetetrahydrofolate + Hydrogen peroxide (R12967, EC 1.5.3.24). Catalysed by sarcosine oxidase, subunit alpha: soxA-1; sarcosine oxidase, subunit beta: soxB-1; sarcosine oxidase, subunit delta: soxD-1; sarcosine oxidase, subunit gamma: soxG-1.
4) Glycine <=> L-Serine. Reaction R00945 (glyA-1, glyA-2), as in step 1 of module M00140.
5) L-Serine <=> Pyruvate. L-Serine <=> Pyruvate + Ammonia (R00220, EC 4.3.1.17, 4.3.1.19). Catalysed by L-serine dehydratase: sdaA (IE4803_CH02232); threonine dehydratase: ilvA (IE4803_CH01790), IE4803_CH03909, eutB (IE4803_PC00201), tdcB (IE4803_PC00587); L-serine/L-threonine ammonia-lyase: IE4803_CH04480.

Thiamine biosynthesis, prokaryotes, AIR (+ DXP/glycine) => TMP/TPP (module M00895, partly present):
1) Sulfur-carrier protein <=> Adenylyl-[sulfur-carrier protein]. Reaction R07459. No gene is listed for this step.
2) Adenylyl-[sulfur-carrier protein] <=> Thiocarboxy-[sulfur-carrier protein]. Reaction R07461. No gene is listed for this step.
3) New starting compound: Glycine <=> Iminoglycine. Glycine + Oxygen <=> Iminoglycine + Hydrogen peroxide (R07463, EC 1.4.3.19). Catalysed by glycine oxidase: IE4803_CH03372, thiO (IE4803_PD00417).
4) 1-Deoxy-D-xylulose 5-phosphate + Iminoglycine + Thiocarboxy-[sulfur-carrier protein] <=> 2-[(2R,5Z)-2-Carboxy-4-methylthiazol-5(2H)-ylidene]ethyl phosphate. 1-Deoxy-D-xylulose 5-phosphate + Iminoglycine + Thiocarboxy-[sulfur-carrier protein] <=> 2-[(2R,5Z)-2-Carboxy-4-methylthiazol-5(2H)-ylidene]ethyl phosphate + Sulfur-carrier protein + 2 H2O (R10247, EC 2.8.1.10). Catalysed by thiazole synthase: thiG (IE4803_PD00415).
5) 2-[(2R,5Z)-2-Carboxy-4-methylthiazol-5(2H)-ylidene]ethyl phosphate <=> 2-(2-Carboxy-4-methylthiazol-5-yl)ethyl phosphate. Reaction R09977. No gene is listed for this step.
6) New starting compound: Aminoimidazole ribotide <=> 4-Amino-2-methyl-5-(phosphooxymethyl)pyrimidine. Aminoimidazole ribotide + S-Adenosyl-L-methionine <=> 4-Amino-2-methyl-5-(phosphooxymethyl)pyrimidine + 5'-Deoxyadenosine + L-Methionine + Formate + CO (R03472, EC 4.1.99.17). Catalysed by phosphomethylpyrimidine synthase: thiC (IE4803_PD00418).
7) 4-Amino-2-methyl-5-(phosphooxymethyl)pyrimidine <=> 4-Amino-5-hydroxymethyl-2-methylpyrimidine diphosphate. Reaction R04509 (thiD), as in step 3 of module M00899.
8) 4-Amino-5-hydroxymethyl-2-methylpyrimidine diphosphate + 2-(2-Carboxy-4-methylthiazol-5-yl)ethyl phosphate <=> Thiamin monophosphate. 4-Amino-5-hydroxymethyl-2-methylpyrimidine diphosphate + 2-(2-Carboxy-4-methylthiazol-5-yl)ethyl phosphate <=> Thiamin monophosphate + Diphosphate + CO2 (R10712, EC 2.5.1.3). Catalysed by thiamine-phosphate pyrophosphorylase: IE4803_CH03886, thiE-1, thiE-2.
9) Thiamin monophosphate <=> Thiamin diphosphate. Reaction R00617. No gene is listed for this step.

Methylcitrate cycle (module M00982, partly present):
1) Oxaloacetate + Propanoyl-CoA <=> 2-Methylcitrate. Reaction R00931. No gene is listed for this step.
2) 2-Methylcitrate <=> 2-Methyl-trans-aconitate. Reaction R11263. No gene is listed for this step.
3) 2-Methyl-trans-aconitate <=> (Z)-But-2-ene-1,2,3-tricarboxylate. Reaction R11264. No gene is listed for this step.
4) (Z)-But-2-ene-1,2,3-tricarboxylate <=> (2S,3R)-3-Hydroxybutane-1,2,3-tricarboxylate. (2S,3R)-3-Hydroxybutane-1,2,3-tricarboxylate <=> (Z)-But-2-ene-1,2,3-tricarboxylate + H2O (R04425, EC 4.2.1.99). Catalysed by aconitate hydratase A / 2-methylisocitrate dehydratase: acnA.
5) (2S,3R)-3-Hydroxybutane-1,2,3-tricarboxylate <=> Succinate. (2S,3R)-3-Hydroxybutane-1,2,3-tricarboxylate <=> Pyruvate + Succinate (R00409, EC 4.1.3.30). Catalysed by isocitrate/methylisocitrate lyase: aceA.
6) Succinate <=> Fumarate. Reaction R02164 (sdhA, sdhB, sdhC, sdhD), as in step 8 of module M00009.
7) Fumarate <=> (S)-Malate. Reaction R01082 (fumA, fumC), as in step 9 of module M00009.
8) (S)-Malate <=> Oxaloacetate. Reaction R00342 (mdh), as in step 10 of module M00009.

GABA (gamma-Aminobutyrate) shunt (module M00027, partly present):
1) L-Glutamate <=> 4-Aminobutanoate. Reaction R00261. No gene is listed for this step.
2) 4-Aminobutanoate <=> Succinate semialdehyde. 4-Aminobutanoate + 2-Oxoglutarate <=> Succinate semialdehyde + L-Glutamate (R01648, EC 2.6.1.19). Catalysed by 4-aminobutyrate aminotransferase: gabT (IE4803_CH00107). Alternatively: 4-Aminobutanoate + Pyruvate <=> Succinate semialdehyde + L-Alanine (R10178, EC 2.6.1.96). Catalysed by 4-aminobutyrate---pyruvate transaminase: IE4803_CH02157.
3) Succinate semialdehyde <=> Succinate. Succinate semialdehyde + NAD+ + H2O <=> Succinate + NADH + H+ (R00713, EC 1.2.1.16). Catalysed by succinate-semialdehyde dehydrogenase / glutarate-semialdehyde dehydrogenase: gabD-1 (IE4803_CH00106), gabD-2 (IE4803_PB00190), IE4803_PC00355, IE4803_PC00555, IE4803_PC00596, IE4803_PD00035. Alternatively: Succinate semialdehyde + NADP+ + H2O <=> Succinate + NADPH + H+ (R00714, EC 1.2.1.16, 1.2.1.79). Catalysed by succinate-semialdehyde dehydrogenase / glutarate-semialdehyde dehydrogenase: gabD-1, gabD-2, IE4803_PC00355, IE4803_PC00555, IE4803_PC00596, IE4803_PD00035.

Proline metabolism (module M00972, partly present):
1) L-Ornithine <=> L-Glutamate 5-semialdehyde. L-Ornithine + 2-Oxoglutarate <=> L-Glutamate 5-semialdehyde + L-Glutamate (R00667, EC 2.6.1.13). Catalysed by ornithine--oxo-acid transaminase: rocD (IE4803_CH04233).
2) L-Glutamate 5-semialdehyde <=> (S)-1-Pyrroline-5-carboxylate. L-Glutamate 5-semialdehyde <=> (S)-1-Pyrroline-5-carboxylate + H2O (R03314). Non-enzymatic.
3) (S)-1-Pyrroline-5-carboxylate <=> L-Proline. L-Proline + NAD+ <=> (S)-1-Pyrroline-5-carboxylate + NADH + H+ (R01248, EC 1.5.1.2). Catalysed by pyrroline-5-carboxylate reductase: proC, IE4803_PC00480. Alternatively: Reaction R01251 (proC, IE4803_PC00480), as in step 4 of module M00015.
4) L-Proline <=> (S)-1-Pyrroline-5-carboxylate. Reaction R01253 (putA), as in step 1 of module M00970.

GABA biosynthesis, prokaryotes, putrescine => GABA (module M00136, partly present):
1) Putrescine <=> gamma-L-Glutamylputrescine. Reaction R07414. No gene is listed for this step.
2) gamma-L-Glutamylputrescine <=> gamma-Glutamyl-gamma-aminobutyraldehyde. gamma-L-Glutamylputrescine + H2O + Oxygen <=> gamma-Glutamyl-gamma-aminobutyraldehyde + Ammonia + Hydrogen peroxide (R07415, EC 1.4.3.-). Catalysed by gamma-glutamylputrescine oxidase: ordL (IE4803_CH00733).
3) gamma-Glutamyl-gamma-aminobutyraldehyde <=> 4-(L-gamma-Glutamylamino)butanoate. gamma-Glutamyl-gamma-aminobutyraldehyde + NAD+ + H2O <=> 4-(L-gamma-Glutamylamino)butanoate + NADH + H+ (R07417, EC 1.2.1.99). Catalysed by 4-(gamma-glutamylamino)butanal dehydrogenase: IE4803_PC00389. Alternatively: gamma-Glutamyl-gamma-aminobutyraldehyde + NADP+ + H2O <=> 4-(L-gamma-Glutamylamino)butanoate + NADPH + H+ (R07418, EC 1.2.1.99). Catalysed by 4-(gamma-glutamylamino)butanal dehydrogenase: IE4803_PC00389.
4) 4-(L-gamma-Glutamylamino)butanoate <=> 4-Aminobutanoate. Reaction R07419. No gene is listed for this step.

CMP-KDO biosynthesis, ribulose-5P => CMP-KDO (module M00063, partly present):
1) D-Ribulose 5-phosphate <=> D-Arabinose 5-phosphate. D-Arabinose 5-phosphate <=> D-Ribulose 5-phosphate (R01530, EC 5.3.1.13). Catalysed by arabinose-5-phosphate isomerase: IE4803_CH03935.
2) D-Arabinose 5-phosphate <=> 3-Deoxy-D-manno-octulosonate 8-phosphate. 3-Deoxy-D-manno-octulosonate 8-phosphate + Orthophosphate <=> Phosphoenolpyruvate + D-Arabinose 5-phosphate + H2O (R03254, EC 2.5.1.55). Catalysed by 2-dehydro-3-deoxyphosphooctonate aldolase (KDO 8-P synthase): kdsA (IE4803_CH01987).
3) 3-Deoxy-D-manno-octulosonate 8-phosphate <=> 3-Deoxy-D-manno-octulosonate. Reaction R03350. No gene is listed for this step.
4) 3-Deoxy-D-manno-octulosonate <=> CMP-3-deoxy-D-manno-octulosonate. CTP + 3-Deoxy-D-manno-octulosonate <=> Diphosphate + CMP-3-deoxy-D-manno-octulosonate (R03351, EC 2.7.7.38). Catalysed by 3-deoxy-manno-octulosonate cytidylyltransferase (CMP-KDO synthetase): kdsB (IE4803_CH00150).

Pantothenate biosynthesis, valine/L-aspartate => pantothenate (module M00119, partly present):
1) L-Valine <=> 3-Methyl-2-oxobutanoic acid. Reaction R01214 (IE4803_CH01221, ilvE), as in step 5 of module M00019.
2) 3-Methyl-2-oxobutanoic acid <=> 2-Dehydropantoate. 5,10-Methylenetetrahydrofolate + 3-Methyl-2-oxobutanoic acid + H2O <=> Tetrahydrofolate + 2-Dehydropantoate (R01226, EC 2.1.2.11). Catalysed by 3-methyl-2-oxobutanoate hydroxymethyltransferase: IE4803_PA00402, panB (IE4803_PC00002).
3) 2-Dehydropantoate <=> (R)-Pantoate. Reaction R02472. No gene is listed for this step.
4) New starting compound: L-Aspartate <=> beta-Alanine. Reaction R00489. No gene is listed for this step.
5) (R)-Pantoate + beta-Alanine <=> Pantothenate. ATP + (R)-Pantoate + beta-Alanine <=> AMP + Diphosphate + Pantothenate (R02473, EC 6.3.2.1). Catalysed by pantoate--beta-alanine ligase: panC (IE4803_PC00001).

C4-dicarboxylic acid cycle, phosphoenolpyruvate carboxykinase type (module M00170, partly present):
1) Phosphoenolpyruvate <=> Oxaloacetate. Reaction R00345 (ppc), as in step 3 of module M00173.
2) Oxaloacetate <=> L-Aspartate. L-Aspartate + 2-Oxoglutarate <=> Oxaloacetate + L-Glutamate (R00355, EC 2.6.1.1). Catalysed by aspartate aminotransferase: aatA-1, aatA-2.
3) L-Aspartate <=> Oxaloacetate. Reaction R00355 (aatA-1, aatA-2), as in step 2 of module M00170.
4) Oxaloacetate <=> Phosphoenolpyruvate. ATP + Oxaloacetate <=> ADP + Phosphoenolpyruvate + CO2 (R00341, EC 4.1.1.49). Catalysed by phosphoenolpyruvate carboxykinase (ATP): pckA (IE4803_CH00036).

Isoleucine biosynthesis, pyruvate => 2-oxobutanoate (module M00535, partly present):
1) Pyruvate <=> (R)-2-Methylmalate. Reaction R07399. No gene is listed for this step.
2) (R)-2-Methylmalate <=> 2-Methylmaleate. (R)-2-Methylmalate <=> 2-Methylmaleate + H2O (R03896, EC 4.2.1.35). Catalysed by 3-isopropylmalate/(R)-2-methylmalate dehydratase large subunit: leuC; 3-isopropylmalate/(R)-2-methylmalate dehydratase small subunit: leuD.
3) 2-Methylmaleate <=> D-erythro-3-Methylmalate. 2-Methylmaleate + H2O <=> D-erythro-3-Methylmalate (R03898, EC 4.2.1.35). Catalysed by 3-isopropylmalate/(R)-2-methylmalate dehydratase large subunit: leuC; 3-isopropylmalate/(R)-2-methylmalate dehydratase small subunit: leuD.
4) D-erythro-3-Methylmalate <=> 2-Oxobutanoate. 2-Oxobutanoate + CO2 + NADH + H+ <=> D-erythro-3-Methylmalate + NAD+ (R00994, EC 1.1.1.85). Catalysed by 3-isopropylmalate dehydrogenase: leuB.

Hydroxyproline degradation, trans-4-hydroxy-L-proline => 2-oxoglutarate (module M00948, partly present):
1) Hydroxyproline <=> cis-4-Hydroxy-D-proline (R03296, EC 5.1.1.8). Catalysed by 4-hydroxyproline epimerase: IE4803_PC00383.
2) cis-4-Hydroxy-D-proline <=> 1-Pyrroline-4-hydroxy-2-carboxylate. Reaction R11428. No gene is listed for this step.
3) 1-Pyrroline-4-hydroxy-2-carboxylate <=> 2,5-Dioxopentanoate. 1-Pyrroline-4-hydroxy-2-carboxylate + H2O <=> 2,5-Dioxopentanoate + Ammonia (R02280, EC 3.5.4.22). Catalysed by 1-pyrroline-4-hydroxy-2-carboxylate deaminase: IE4803_PD00045.
4) 2,5-Dioxopentanoate <=> 2-Oxoglutarate. 2,5-Dioxopentanoate + NADP+ + H2O <=> 2-Oxoglutarate + NADPH + H+ (R00264, EC 1.2.1.3). Catalysed by aldehyde dehydrogenase (NAD+): IE4803_PC00353, IE4803_PC00600.

CDP-Tyv biosynthesis, Glc-1P => CDP-Par => CDP-Tyv (module M01029, partly present):
1) D-Glucose 1-phosphate <=> CDP-glucose. CTP + D-Glucose 1-phosphate <=> Diphosphate + CDP-glucose (R00956, EC 2.7.7.33). Catalysed by glucose-1-phosphate cytidylyltransferase: rfbF (IE4803_CH00259).
2) CDP-glucose <=> CDP-4-dehydro-6-deoxy-D-glucose. CDP-glucose <=> CDP-4-dehydro-6-deoxy-D-glucose + H2O (R02426, EC 4.2.1.45). Catalysed by CDP-glucose 4,6-dehydratase: rfbG (IE4803_CH00258).
3) CDP-4-dehydro-6-deoxy-D-glucose <=> CDP-4-dehydro-3,6-dideoxy-D-glucose. Reaction R03391 or R03392. No gene is listed for this step.
4) CDP-4-dehydro-3,6-dideoxy-D-glucose <=> CDP-3,6-dideoxy-D-glucose. Reaction R04265. No gene is listed for this step.
5) CDP-3,6-dideoxy-D-glucose <=> CDP-3,6-dideoxy-D-mannose (R04266, EC 5.1.3.10). Catalysed by CDP-paratose 2-epimerase: IE4803_PD00366.

GDP-D-Rha4N biosynthesis, Fru-6P => GDP-D-Rha4N (module M01006, partly present):
1) D-Fructose 6-phosphate <=> D-Mannose 6-phosphate. Reaction R00772. No gene is listed for this step.
2) D-Mannose 6-phosphate <=> D-Mannose 1-phosphate (R01818, EC 5.4.2.8). Catalysed by phosphomannomutase: noeK (IE4803_CH03474).
3) D-Mannose 1-phosphate <=> GDP-mannose. GTP + D-Mannose 1-phosphate <=> Diphosphate + GDP-mannose (R00885, EC 2.7.7.13). Catalysed by mannose-1-phosphate guanylyltransferase: IE4803_CH03475.
4) GDP-mannose <=> GDP-4-dehydro-6-deoxy-D-mannose. Reaction R00888 (noeL-1, noeL-2), as in step 1 of module M01016.
5) GDP-4-dehydro-6-deoxy-D-mannose <=> GDP-4-amino-4,6-dideoxy-alpha-D-mannose. Reaction R10460. No gene is listed for this step.

UDP-MurNAc biosynthesis, anhMurNAc => UDP-MurNAc (module M00996, partly present):
1) 1,6-Anhydro-N-acetyl-beta-muramate <=> N-Acetylmuramic acid 6-phosphate. ATP + 1,6-Anhydro-N-acetyl-beta-muramate + H2O <=> ADP + N-Acetylmuramic acid 6-phosphate (R12755, EC 2.7.1.170). Catalysed by anhydro-N-acetylmuramic acid kinase: anmK (IE4803_CH02310).
2) N-Acetylmuramic acid 6-phosphate <=> N-Acetylmuramate. Reaction R11785. No gene is listed for this step.
3) N-Acetylmuramate <=> N-Acetylmuramic acid alpha-1-phosphate. N-Acetylmuramate + ATP <=> N-Acetylmuramic acid alpha-1-phosphate + ADP (R11024, EC 2.7.1.221). Catalysed by N-acetylmuramate 1-kinase: IE4803_CH00028.
4) N-Acetylmuramic acid alpha-1-phosphate <=> UDP-N-acetylmuramate. N-Acetylmuramic acid alpha-1-phosphate + UTP <=> UDP-N-acetylmuramate + Diphosphate (R11025, EC 2.7.7.99). Catalysed by N-acetyl-alpha-D-muramate 1-phosphate uridylyltransferase: IE4803_CH00027.

Methionine degradation (module M00035, partly present):
1) L-Methionine <=> S-Adenosyl-L-methionine. Orthophosphate + Diphosphate + S-Adenosyl-L-methionine <=> ATP + L-Methionine + H2O (R00177, EC 2.5.1.6). Catalysed by S-adenosylmethionine synthetase: metK (IE4803_CH00398).
2) S-Adenosyl-L-methionine <=> S-Adenosyl-L-homocysteine. Reaction R04858. No gene is listed for this step.
3) S-Adenosyl-L-homocysteine <=> L-Homocysteine. S-Adenosyl-L-homocysteine + H2O <=> Adenosine + L-Homocysteine (R00192, EC 3.13.2.1). Catalysed by adenosylhomocysteinase: ahcY (IE4803_CH00030).
4) L-Serine + L-Homocysteine <=> L-Cystathionine. Reaction R01290. No gene is listed for this step.

GABA biosynthesis, eukaryotes, putrescine => GABA (module M00135, partly present):
1) Putrescine <=> N-Acetylputrescine. Reaction R01156. No gene is listed for this step.
2) N-Acetylputrescine <=> N4-Acetylaminobutanal. N-Acetylputrescine + H2O + Oxygen <=> N4-Acetylaminobutanal + Ammonia + Hydrogen peroxide (R04025, EC 1.4.3.4). Catalysed by monoamine oxidase: IE4803_PA00364.
3) N4-Acetylaminobutanal <=> 4-Acetamidobutanoate. N4-Acetylaminobutanal + NAD+ + H2O <=> 4-Acetamidobutanoate + NADH + H+ (R05050, EC 1.2.1.3). Catalysed by aldehyde dehydrogenase (NAD+): IE4803_PC00353, IE4803_PC00600.
4) 4-Acetamidobutanoate <=> 4-Aminobutanoate. Reaction R01987. No gene is listed for this step.

Galactose degradation, Leloir pathway, galactose => alpha-D-glucose-1P (module M00632, partly present):
1) D-Galactose <=> alpha-D-Galactose (R10619, EC 5.1.3.3). Catalysed by aldose 1-epimerase: IE4803_CH04079, galM (IE4803_CH04420).
2) alpha-D-Galactose <=> alpha-D-Galactose 1-phosphate. Reaction R01092. No gene is listed for this step.
3) alpha-D-Galactose 1-phosphate + UDP-glucose <=> UDP-alpha-D-galactose + D-Glucose 1-phosphate. Reaction R00955. No gene is listed for this step.
4) UDP-alpha-D-galactose <=> UDP-glucose. UDP-glucose <=> UDP-alpha-D-galactose (R00291, EC 5.1.3.2). Catalysed by UDP-glucose 4-epimerase: exoB-2 (IE4803_CH00610), IE4803_CH00789, IE4803_CH03424, IE4803_CH03847, exoB-3 (IE4803_CH04369), IE4803_PD00391.

Catechol ortho-cleavage, catechol => 3-oxoadipate (module M00568, partly present):
1) Catechol <=> cis,cis-Muconate. Catechol + Oxygen <=> cis,cis-Muconate (R00817, EC 1.13.11.1). Catalysed by catechol 1,2-dioxygenase: IE4803_CH01949.
2) cis,cis-Muconate <=> (S)-5-Oxo-2,5-dihydrofuran-2-acetate. Reaction R06989. No gene is listed for this step.
3) (S)-5-Oxo-2,5-dihydrofuran-2-acetate <=> 2-Oxo-2,3-dihydrofuran-5-acetate. Reaction R06990. No gene is listed for this step.
4) 2-Oxo-2,3-dihydrofuran-5-acetate <=> 3-Oxoadipate. 2-Oxo-2,3-dihydrofuran-5-acetate + H2O <=> 3-Oxoadipate (R02991, EC 3.1.1.24). Catalysed by 3-oxoadipate enol-lactonase: pcaD (IE4803_PA00070).
